One subsystem of iGint (maureencarey/paradigm), a genome-scale metabolic model of an organism or community that the file does not name: 4 reactions.
The model file names no subsystems; reactions are grouped by the subsystem or pathway that their identifiers have in BiGG, VMH, KEGG or MetaCyc, so a group may be only a fragment of its pathway.

- L-Malate + Nicotinamide adenine dinucleotide => CO2 + Nicotinamide adenine dinucleotide - reduced + Pyruvate in the cytoplasm. Malic enzyme (NAD) (EC 1.1.1.38, 1.1.1.39), no gene assigned. Rhea 12655, 12653; KEGG R00214; MetaNetX MNXR101446.
- ATP + Oxaloacetate => ADP + CO2 + Phosphoenolpyruvate in the cytoplasm. Phosphoenolpyruvate carboxykinase (EC 4.1.1.49), no gene assigned. Rhea 18617, 18618; KEGG R00341; MetaNetX MNXR103099.
- H2O + Inorganic triphosphate => H+ + Phosphate + Diphosphate in the cytoplasm. Inorganic triphosphatase (EC 3.6.1.25), no gene assigned. Rhea 14159, 14158; KEGG R00138; MetaNetX MNXR103069.
- H2O + Diphosphate => H+ + 2 Phosphate in the cytoplasm. Inorganic diphosphatase (EC 3.6.1.1), no gene assigned. Rhea 24578, 24576; KEGG R00004; MetaNetX MNXR100808.

Subsystem: Anaplerotic Reactions